One subsystem of EColiCore2 (ECC2) (marco-corrao/iCH360_paper), a genome-scale metabolic model of an organism or community that the file does not name: 21 reactions.
The model file names no subsystems; reactions are grouped by the subsystem or pathway that their identifiers have in BiGG, VMH, KEGG or MetaCyc, so a group may be only a fragment of its pathway.

reaction | equation | compartment | EC | gene rule | PMID
Adenylosuccinate synthase | L-Aspartate + GTP + IMP => N6-(1,2-Dicarboxyethyl)-AMP + GDP + 2 H+ + Phosphate | cytosol | 6.3.4.4 | - | -
Adenylsuccinate lyase | N6-(1,2-Dicarboxyethyl)-AMP <=> AMP + Fumarate | cytosol | 4.3.2.2 | - | -
Adenylosuccinate lyase | (S)-2-[5-Amino-1-(5-phospho-D-ribosyl)imidazole-4-carboxamido]succinate <=> 5-Amino-1-(5-Phospho-D-ribosyl)imidazole-4-carboxamide + Fumarate | cytosol | 4.3.2.2 | - | -
Phosphoribosylaminoimidazolecarboxamide formyltransferase | 10-Formyltetrahydrofolate + 5-Amino-1-(5-Phospho-D-ribosyl)imidazole-4-carboxamide <=> 5-Formamido-1-(5-phospho-D-ribosyl)imidazole-4-carboxamide + 5,6,7,8-Tetrahydrofolate | cytosol | 2.1.2.3 | - | -
IMP cyclohydrolase | H2O + IMP <=> 5-Formamido-1-(5-phospho-D-ribosyl)imidazole-4-carboxamide | cytosol | 2.1.2.3, 3.5.4.10 | - | -
Phosphoribosylglycinamide formyltransferase | 10-Formyltetrahydrofolate + N1-(5-Phospho-D-ribosyl)glycinamide <=> N2-Formyl-N1-(5-phospho-D-ribosyl)glycinamide + H+ + 5,6,7,8-Tetrahydrofolate | cytosol | 2.1.2.2 | - | -
Phosphoribosylformylglycinamidine synthase | ATP + N2-Formyl-N1-(5-phospho-D-ribosyl)glycinamide + L-Glutamine + H2O => ADP + 2-(Formamido)-N1-(5-phospho-D-ribosyl)acetamidine + L-Glutamate + H+ + Phosphate | cytosol | 6.3.5.3 | - | -
Phosphoribosylaminoimidazole synthase | ATP + 2-(Formamido)-N1-(5-phospho-D-ribosyl)acetamidine => ADP + 5-amino-1-(5-phospho-D-ribosyl)imidazole + 2 H+ + Phosphate | cytosol | 6.3.3.1 | - | -
Phosphoribosylaminoimidazole carboxylase | 5-amino-1-(5-phospho-D-ribosyl)imidazole + ATP + Bicarbonate => 5-phosphoribosyl-5-carboxyaminoimidazole + ADP + H+ + Phosphate | cytosol | 6.3.4.18 | - | -
Phosphoribosylaminoimidazole carboxylase (mutase rxn) | 5-amino-1-(5-phospho-D-ribosyl)imidazole-4-carboxylate <=> 5-phosphoribosyl-5-carboxyaminoimidazole | cytosol | 5.4.99.18 | - | -
Fumarate dependent DHORD | (S)-Dihydroorotate + Fumarate => Orotate + Succinate | cytosol | 1.3.98.1 | - | -
Orotate phosphoribosyltransferase | Orotidine5#-phosphate + Diphosphate <=> Orotate + 5-Phospho-alpha-D-ribose1-diphosphate | cytosol | 2.4.2.10 | - | -
Glutamine phosphoribosyldiphosphate amidotransferase | L-Glutamine + H2O + 5-Phospho-alpha-D-ribose1-diphosphate => L-Glutamate + Diphosphate + 5-Phospho-beta-D-ribosylamine | cytosol | 2.4.2.14 | - | -
Phosphoribosylglycinamide synthase | ATP + Glycine + 5-Phospho-beta-D-ribosylamine <=> ADP + N1-(5-Phospho-D-ribosyl)glycinamide + H+ + Phosphate | cytosol | 6.3.4.13 | - | -
Aspartate carbamoyltransferase | L-Aspartate + Carbamoylphosphate => N-Carbamoyl-L-aspartate + H+ + Phosphate | cytosol | 2.1.3.2 | - | -
Dihydroorotase | (S)-Dihydroorotate + H2O <=> N-Carbamoyl-L-aspartate + H+ | cytosol | 3.5.2.3 | - | -
CTP synthase (glutamine) | ATP + L-Glutamine + H2O + UTP => ADP + CTP + L-Glutamate + 2 H+ + Phosphate | cytosol | 6.3.4.2 | - | -
IMP dehydrogenase | H2O + IMP + Nicotinamideadeninedinucleotide => H+ + Nicotinamideadeninedinucleotide-reduced + Xanthosine5#-phosphate | cytosol | 1.1.1.205 | - | -
GMP synthase | ATP + L-Glutamine + H2O + Xanthosine5#-phosphate => AMP + L-Glutamate + GMP + 2 H+ + Diphosphate | cytosol | 6.3.5.2 | - | -
Orotidine-5'-phosphate decarboxylase | H+ + Orotidine5#-phosphate => CO2 + UMP | cytosol | 4.1.1.23 | - | -
Phosphoribosylaminoimidazolesuccinocarboxamide synthase | 5-amino-1-(5-phospho-D-ribosyl)imidazole-4-carboxylate + L-Aspartate + ATP => (S)-2-[5-Amino-1-(5-phospho-D-ribosyl)imidazole-4-carboxamido]succinate + ADP + H+ + Phosphate | cytosol | 6.3.2.6 | - | -

Subsystem: Purine and Pyrimidine Biosynthesis